A KEGG organism pathway
Organism: Lactobacillus acidophilus NCFM (Prokaryotes > Bacteria > Bacilli > Lactobacillus)
Derived from the reference map by orthology, which does not show that the pathway is active here.

Genes:
  hexA (LBA0408): DNA mismatch repair [K03555]
  mutS (LBA0421): mismatch repair protein [K07456]
  mutL (LBA0409): DNA mismatch repair protein [K03572]
  pcrA (LBA0528): ATP-dependent helicase [K03657; EC 5.6.2.4]
  LBA1676: probable ATP-dependent helicase [K03657; EC 5.6.2.4]
  xseA (LBA1331): exodeoxyribonuclease VII (large subunit) EX7L [K03601; EC 3.1.11.6]
  xseB (LBA1330): exodeoxyribonuclease VII (small subunit) EX7S [K03602; EC 3.1.11.6]
  recJ (LBA1243): single-stranded-DNA-specific exonuclease [K07462; EC 3.1.-.-]
  LBA0008: single-stranded DNA-binding protein [K03111]
  LBA0955: DNA polymerase III alpha-chain [K02337; EC 2.7.7.7]
  LBA1261: DNA polymerase III alpha chain [K03763; EC 2.7.7.7]
  dnaN (LBA0002): DNA polymerase III, beta chain [K02338; EC 2.7.7.7]
  LBA0376: DNA polymerase III (DNA directed) gamma-tau [K02343; EC 2.7.7.7]
  LBA0840: putative DNA polymerase III, delta subunit [K02340; EC 2.7.7.7]
  LBA0383: DNA polymerase III, delta subunit [K02341; EC 2.7.7.7]
  LBA0706: DNA polymerase III alpha chain [K02342; EC 2.7.7.7]
  LBA1648: DNA polymerase III [K02342; EC 2.7.7.7]
  dnlJ (LBA0529): DNA ligase [K01972; EC 6.5.1.2]
  LBA0477: putative DNA methyltransferase [K06223; EC 2.1.1.72]

Name of this pathway: Mismatch repair - Lactobacillus acidophilus NCFM
KEGG pathway lac03430
Class: Genetic Information Processing > Replication and repair

DNA mismatch repair (MMR) is a highly conserved biological pathway that plays a key role in maintaining genomic stability. MMR corrects DNA mismatches generated during DNA replication, thereby preventing mutations from becoming permanent in dividing cells. MMR also suppresses homologous recombination and was recently shown to play a role in DNA damage signaling. Defects in MMR are associated with genome-wide instability, predisposition to certain types of cancer including HNPCC, resistance to certain chemotherapeutic agents, and abnormalities in meiosis and sterility in mammalian systems. The Escherichia coli MMR pathway has been extensively studied and is well characterized. In E. coli, the mismatch-activated MutS-MutL-ATP complex licenses MutH to incise the nearest unmethylated GATC sequence. UvrD and an exonuclease generate a gap. This gap is filled by pol III and DNA ligase. The GATC sites are then methylated by Dam. Several human MMR proteins have been identified based on their homology to E. coli MMR proteins. These include human homologs of MutS and MutL. Although E. coli MutS and MutL proteins are homodimers, human MutS and MutL homologs are heterodimers. The role of hemimethylated dGATC sites as a signal for strand discrimination is not conserved from E. coli to human. Human MMR is presumed to be nick-directed in vivo, and is thought to discriminate daughter and template strands using a strand-specific nick.
